Seed292415_3_SEED_model (MedicineAndTheMicrobiome/AnalysisTools): Reactions with no subsystem (part 1 of 3)
Organism: Thiobacillus denitrificans ATCC 25259
366 reactions and 213 genes.

reaction | equation | compartment | EC | gene rule | PMID
RNA transcription | → RNA transcription | cytosol | - | 0000000.0.peg.2461 and 0000000.0.peg.851 and 0000000.0.peg.852 and 0000000.0.peg.237 and 0000000.0.peg.2448 and 0000000.0.peg.2241 and 0000000.0.peg.792 and 0000000.0.peg.2433 and 0000000.0.peg.2379 and 0000000.0.peg.941 and 0000000.0.peg.2480 | -
bio1 | 34.7965 H2O + 40.1701 ATP + 0.00389105 NAD + 0.00389105 NADP + 0.00389105 CoA + 0.00389105 FAD + 0.00389105 Pyridoxal phosphate + 0.00389105 S-Adenosyl-L-methionine + 0.256013 L-Glutamate + 0.00389105 Heme + 0.00389105 Mn2+ + 0.595803 Glycine + 0.00389105 Zn2+ + 0.500058 L-Alanine + 0.209101 GTP + 0.333546 L-Lysine + 0.234679 L-Aspartate + 0.00389105 GSH + 0.00389105 Sulfate + 0.288275 L-Arginine + 0.129877 CTP + 0.256013 L-Glutamine + 0.209702 L-Serine + 0.00389105 TPP + 0.00389105 Cu2+ + 0.149341 L-Methionine + 0.140267 UTP + 0.00389105 Ca2+ + 0.0551573 L-Tryptophan + 0.180562 L-Phenylalanine + 0.134251 L-Tyrosine + 0.0889802 L-Cysteine + 0.00389105 Tetrahydrofolate + 0.00389105 Cl- + 0.438657 L-Leucine + 0.00797111 dATP + 0.00389105 Putrescine + 0.0926226 L-Histidine + 0.215426 L-Proline + 0.234679 L-Asparagine + 0.00389105 Co2+ + 0.411598 L-Valine + 0.246647 L-Threonine + 0.00389105 Calomide + 0.00389105 10-Formyltetrahydrofolate + 0.00389105 K+ + 0.00389105 Riboflavin + 0.0155198 dGTP + 0.00389105 Mg + 0.00389105 Spermidine + 0.282551 L-Isoleucine + 0.00389105 5-Methyltetrahydrofolate + 0.0155198 dCTP + 0.00797111 TTP + 0.00389105 Siroheme + 0.0290879 Bactoprenyl diphosphate + 0.00389105 Fe2+ + 0.00389105 fe3 + 0.00389105 ACP + 0.0290879 core oligosaccharide lipid A + 0.020852 phosphatidylethanolamine dioctadecanoyl + 0.020852 Phosphatidylglycerol dioctadecanoyl + 0.00389105 Ubiquinone-8 + 0.0290879 Peptidoglycan polymer (n subunits) + 0.020852 Diisoheptadecanoylphosphatidylethanolamine + 0.020852 Dianteisoheptadecanoylphosphatidylethanolamine + 0.020852 Diisoheptadecanoylphosphatidylglycerol + 0.020852 Dianteisoheptadecanoylphosphatidylglycerol + Protein biosynthesis + DNA replication + RNA transcription → 40 ADP + 39.9961 Phosphate + 0.602401 PPi + 40 H+ + 0.00389105 Dimethylbenzimidazole + 0.00389105 Cobinamide + Biomass + 0.00389105 apo-ACP + 0.0290879 Peptidoglycan polymer (n-1 subunits) | cytosol | - | - | -
Peptidoglycan subunit synthesis | Peptidoglycan polymer (n-1 subunits) + Undecaprenyl-diphospho-N-acetylmuramoyl--N-acetylglucosamine-L-ala-D-glu-meso-2-6-diaminopimeloyl-D-ala-D-ala ⇌ Bactoprenyl diphosphate + Peptidoglycan polymer (n subunits) | cytosol | - | 0000000.0.peg.189 | -
DNA replication | → DNA replication | cytosol | - | (0000000.0.peg.176 and 0000000.0.peg.2399 and 0000000.0.peg.2516 and 0000000.0.peg.1276 and 0000000.0.peg.1277 and 0000000.0.peg.670 and 0000000.0.peg.2522 and 0000000.0.peg.1542 and 0000000.0.peg.161 and 0000000.0.peg.511 and 0000000.0.peg.538 and 0000000.0.peg.2460 and 0000000.0.peg.1248 and 0000000.0.peg.949 and 0000000.0.peg.250) or (0000000.0.peg.286 and 0000000.0.peg.2399 and 0000000.0.peg.2516 and 0000000.0.peg.1276 and 0000000.0.peg.1277 and 0000000.0.peg.670 and 0000000.0.peg.2522 and 0000000.0.peg.1542 and 0000000.0.peg.161 and 0000000.0.peg.511 and 0000000.0.peg.538 and 0000000.0.peg.2460 and 0000000.0.peg.1248 and 0000000.0.peg.949 and 0000000.0.peg.250) | -
Protein biosynthesis | → Protein biosynthesis | cytosol | - | 0000000.0.peg.402 and 0000000.0.peg.364 and 0000000.0.peg.365 and 0000000.0.peg.366 and 0000000.0.peg.1999 and 0000000.0.peg.853 and 0000000.0.peg.854 and 0000000.0.peg.2661 and 0000000.0.peg.2662 and 0000000.0.peg.760 and 0000000.0.peg.1525 and 0000000.0.peg.2518 and 0000000.0.peg.49 and 0000000.0.peg.2458 and 0000000.0.peg.2278 and 0000000.0.peg.2279 and 0000000.0.peg.2281 and 0000000.0.peg.1030 and 0000000.0.peg.391 and 0000000.0.peg.1013 and 0000000.0.peg.675 and 0000000.0.peg.2380 and 0000000.0.peg.1552 and 0000000.0.peg.1249 and 0000000.0.peg.2288 and 0000000.0.peg.1954 and 0000000.0.peg.288 and 0000000.0.peg.2420 and 0000000.0.peg.2421 and 0000000.0.peg.737 and 0000000.0.peg.739 and 0000000.0.peg.740 and 0000000.0.peg.741 and 0000000.0.peg.742 and 0000000.0.peg.2828 and 0000000.0.peg.939 and 0000000.0.peg.940 and 0000000.0.peg.1009 and 0000000.0.peg.942 and 0000000.0.peg.397 and 0000000.0.peg.278 and 0000000.0.peg.848 and 0000000.0.peg.849 and 0000000.0.peg.850 and 0000000.0.peg.1831 and 0000000.0.peg.339 and 0000000.0.peg.1024 and 0000000.0.peg.1025 and 0000000.0.peg.723 and 0000000.0.peg.1950 and 0000000.0.peg.2400 and 0000000.0.peg.2449 and 0000000.0.peg.2829 and 0000000.0.peg.928 and 0000000.0.peg.857 and 0000000.0.peg.858 and 0000000.0.peg.859 and 0000000.0.peg.860 and 0000000.0.peg.861 and 0000000.0.peg.862 and 0000000.0.peg.863 and 0000000.0.peg.864 and 0000000.0.peg.865 and 0000000.0.peg.866 and 0000000.0.peg.867 and 0000000.0.peg.868 and 0000000.0.peg.929 and 0000000.0.peg.930 and 0000000.0.peg.931 and 0000000.0.peg.932 and 0000000.0.peg.933 and 0000000.0.peg.934 and 0000000.0.peg.935 and 0000000.0.peg.936 and 0000000.0.peg.292 and 0000000.0.peg.293 | -
Amylomaltase (maltohexaose) | Maltose + Maltohexaose ⇌ D-Glucose + Maltoheptaose | cytosol | 2.4.1.25 | 0000000.0.peg.2215 | -
LPS heptose kinase I (LPS core synthesis) | ATP + heptosyl-heptosyl-kdo2-lipidA ⇌ ADP + phospho-heptosyl-heptosyl-kdo2-lipidA | cytosol | 2.7.-.- | 0000000.0.peg.0 | -
heptosyltransferase III (LPS core synthesis) | ADP-L-glycero-D-manno-heptose + phospho-heptosyl-heptosyl-kdo2-lipidA ⇌ heptosyl-phospho-heptosyl-heptosyl-kdo2-lipidA + ADP | cytosol | 2.4.1.- | 0000000.0.peg.0 | -
LPS heptose kinase II (LPS core synthesis) | ATP + heptosyl-phospho-heptosyl-heptosyl-kdo2-lipidA ⇌ phospho-heptosyl-phospho-heptosyl-heptosyl-kdo2-lipidA + ADP | cytosol | - | 0000000.0.peg.0 | -
3-deoxy-D-manno-octulosonic acid transferase III (LPS core biosynthesis) | phospho-heptosyl-phospho-heptosyl-heptosyl-kdo2-lipidA + CMP-KDO ⇌ kdo-phospho-heptosyl-phospho-heptosyl-heptosyl-kdo2-lipidA + CMP | cytosol | - | 0000000.0.peg.0 | -
rhamnosyltransferase I (LPS core biosynthesis) | kdo-phospho-heptosyl-phospho-heptosyl-heptosyl-kdo2-lipidA + dTDP-rhamnose ⇌ inner core oligosaccharide lipid A + dTDP | cytosol | - | 0000000.0.peg.0 | -
NAD kinase (dTTP) | TTP + NAD ⇌ NADP + dTDP | cytosol | 2.7.1.23 | 0000000.0.peg.2171 | -
glucosyltransferase I (LPS core synthesis) | inner core oligosaccharide lipid A + UDP-glucose ⇌ glucosyl-inner core oligosaccharide lipid A + UDP | cytosol | 2.4.1.- | 0000000.0.peg.0 | -
galactosyltransferase I (LPS core synthesis) | glucosyl-inner core oligosaccharide lipid A + UDP-glucose ⇌ UDP + galactosyl-glucosyl-inner core oligosaccharide lipid A | cytosol | 2.4.1.- | 0000000.0.peg.0 | -
glucosyltransferase II (LPS core synthesis) | UDP-glucose + galactosyl-glucosyl-inner core oligosaccharide lipid A ⇌ UDP + glucosyl-galactosyl-glucosyl-inner core oligosaccharide lipid A | cytosol | 2.4.1.- | 0000000.0.peg.0 | -
glucosyltransferase III (LPS core synthesis) | UDP-glucose + glucosyl-galactosyl-glucosyl-inner core oligosaccharide lipid A ⇌ UDP + glucosyl-glucosyl-galactosyl-glucosyl-inner core oligosaccharide lipid A | cytosol | 2.4.1.- | 0000000.0.peg.0 | -
heptosyltransferase IV (LPS core synthesis) | ADP-L-glycero-D-manno-heptose + glucosyl-glucosyl-galactosyl-glucosyl-inner core oligosaccharide lipid A ⇌ core oligosaccharide lipid A + ADP | cytosol | 2.4.1.56 | 0000000.0.peg.0 | -
rxn04133 | H2O + 5-Hydroxyisourate → Allantoin + CO2 | cytosol | - | 0000000.0.peg.0 | -
rxn04132 | H2O + 5-Hydroxyisourate → CO2 + (R)-Allantoin | cytosol | - | 0000000.0.peg.0 | -
isoheptadecanoyl-Diacylglycerol kinase | ATP + 1,2-Diisoheptadecanoyl-sn-glycerol ⇌ 1,2-diisoheptadecanoyl-sn-glycerol 3-phosphate + ADP | cytosol | 2.7.1.107 | 0000000.0.peg.122 | -
isoheptadecanoyl-phosphatidate cytidylyltransferase | 1,2-diisoheptadecanoyl-sn-glycerol 3-phosphate + CTP ⇌ CDP-1,2-diisoheptadecanoylglycerol + PPi | cytosol | 2.7.7.41 | 0000000.0.peg.54 | -
isoheptadecanoyl-CDPdiacylglycerol:sn-glycerol-3-phosphate 3-phosphatidyltransferase | CDP-1,2-diisoheptadecanoylglycerol + Glycerol-3-phosphate ⇌ Diisoheptadecanoylphosphatidylglycerophosphate + CMP | cytosol | 2.7.8.5 | 0000000.0.peg.0 | -
isoheptadecanoyl-Phosphatidylglycerophosphate phosphohydrolase | H2O + Diisoheptadecanoylphosphatidylglycerophosphate → H+ + Phosphate + Diisoheptadecanoylphosphatidylglycerol | cytosol | 3.1.3.27 | 0000000.0.peg.2082 | -
isoheptadecanoyl-CDPdiacylglycerol-serine O-phosphatidyltransferase | CDP-1,2-diisoheptadecanoylglycerol + L-Serine → H+ + Diisoheptadecanoylphosphatidylserine + CMP | cytosol | 2.7.8.8 | 0000000.0.peg.1482 or 0000000.0.peg.2103 | -
isoheptadecanoyl-phosphatidylserine decarboxylase | 2 H+ + Diisoheptadecanoylphosphatidylserine ⇌ Diisoheptadecanoylphosphatidylethanolamine + CO2 | cytosol | 4.1.1.65 | 0000000.0.peg.2104 | -
isopentadecanoyl-Phosphatidylglycerophosphate phosphohydrolase | Diisopentadecanoylphosphatidylglycerophosphate + H2O → H+ + Phosphate + Diisopentadecanoylphosphatidylglycerol | cytosol | 3.1.3.27 | 0000000.0.peg.2082 | -
aminopeptidase | gly-asn-L + H2O ⇌ L-Asparagine + Glycine | cytosol | - | 0000000.0.peg.2028 or 0000000.0.peg.382 or 0000000.0.peg.408 or 0000000.0.peg.48 | -
aminopeptidase | H2O + Gly-Gln ⇌ L-Glutamine + Glycine | cytosol | 3.4.13.18 | 0000000.0.peg.2028 or 0000000.0.peg.382 or 0000000.0.peg.408 or 0000000.0.peg.48 | -
aminopeptidase | H2O + L-alanylglycine ⇌ L-Alanine + Glycine | cytosol | 3.4.13.18 | 0000000.0.peg.2028 or 0000000.0.peg.382 or 0000000.0.peg.408 or 0000000.0.peg.48 | -
aminopeptidase | H2O + gly-glu-L ⇌ L-Glutamate + Glycine | cytosol | - | 0000000.0.peg.2028 or 0000000.0.peg.382 or 0000000.0.peg.408 or 0000000.0.peg.48 | -
10-Formyltetrahydrofolate:L-glutamate ligase (ADP-forming) | 10-Formyltetrahydrofolate + ATP + L-Glutamate → H+ + Phosphate + ADP + 10-Formyl-THF-L-glutamate | cytosol | 6.3.2.17 | 0000000.0.peg.2008 | -
4-Hydroxy-L-glutamate:2-oxoglutarate aminotransferase | 4-Hydroxy-L-glutamate + 2-Oxoglutarate ⇌ 4-Hydroxy-2-oxoglutarate + L-Glutamate | cytosol | 2.6.1.23 | 0000000.0.peg.1569 | -
aminopeptidase | H2O + ala-L-glu-L ⇌ L-Glutamate + L-Alanine | cytosol | - | 0000000.0.peg.2028 or 0000000.0.peg.382 or 0000000.0.peg.408 or 0000000.0.peg.48 | -
(5-Glutamyl)-peptide:amino-acid 5-glutamyltransferase | L-3-Cyanoalanine + H+ + L-Glutamate → gamma-Glutamyl-3-aminopropiononitrile + H2O + CO2 | cytosol | 2.3.2.2 | 0000000.0.peg.1410 | -
aminopeptidase | H2O + ala-L-asp-L ⇌ L-Aspartate + L-Alanine | cytosol | 3.4.13.18 | 0000000.0.peg.2028 or 0000000.0.peg.382 or 0000000.0.peg.408 or 0000000.0.peg.48 | -
aminopeptidase | H2O + Ala-Gln ⇌ L-Glutamine + L-Alanine | cytosol | 3.4.13.18 | 0000000.0.peg.2028 or 0000000.0.peg.382 or 0000000.0.peg.408 or 0000000.0.peg.48 | -
aminopeptidase | H2O + Ala-His ⇌ L-Histidine + L-Alanine | cytosol | 3.4.13.18 | 0000000.0.peg.2028 or 0000000.0.peg.382 or 0000000.0.peg.408 or 0000000.0.peg.48 | -
aminopeptidase | H2O + Ala-Leu ⇌ L-Leucine + L-Alanine | cytosol | 3.4.13.18 | 0000000.0.peg.2028 or 0000000.0.peg.382 or 0000000.0.peg.408 or 0000000.0.peg.48 | -
aminopeptidase | H2O + ala-L-Thr-L ⇌ L-Threonine + L-Alanine | cytosol | - | 0000000.0.peg.2028 or 0000000.0.peg.382 or 0000000.0.peg.408 or 0000000.0.peg.48 | -
aminopeptidase | H+ + H2O + met-L-ala-L ⇌ L-Methionine + L-Alanine | cytosol | - | 0000000.0.peg.2028 or 0000000.0.peg.382 or 0000000.0.peg.408 or 0000000.0.peg.48 | -
aminopeptidase | Gly-Met + H2O ⇌ L-Methionine + Glycine | cytosol | 3.4.13.18 | 0000000.0.peg.2028 or 0000000.0.peg.382 or 0000000.0.peg.408 or 0000000.0.peg.48 | -
Gly-Cys aminopeptidase | Gly-Cys + H2O ⇌ L-Cysteine + Glycine | cytosol | 3.4.11.2 | 0000000.0.peg.2028 or 0000000.0.peg.382 or 0000000.0.peg.408 or 0000000.0.peg.48 | -
Gly-Leu aminopeptidase | Gly-Leu + H2O ⇌ L-Leucine + Glycine | cytosol | 3.4.11.2 | 0000000.0.peg.2028 or 0000000.0.peg.382 or 0000000.0.peg.408 or 0000000.0.peg.48 | -
aminopeptidase | gly-asp-L + H2O ⇌ L-Aspartate + Glycine | cytosol | 3.4.13.18 | 0000000.0.peg.2028 or 0000000.0.peg.382 or 0000000.0.peg.408 or 0000000.0.peg.48 | -
Gly-Phe aminopeptidase | Gly-Phe + H2O ⇌ L-Phenylalanine + Glycine | cytosol | 3.4.11.2 | 0000000.0.peg.2028 or 0000000.0.peg.382 or 0000000.0.peg.408 or 0000000.0.peg.48 | -
Gly-Try aminopeptidase | H2O + Gly-Tyr ⇌ L-Tyrosine + Glycine | cytosol | 3.4.11.2 | 0000000.0.peg.2028 or 0000000.0.peg.382 or 0000000.0.peg.408 or 0000000.0.peg.48 | -
thiazole phosphate synthesis | ATP + 1-deoxy-D-xylulose5-phosphate + L-Tyrosine + L-Cysteine → 4-Hydroxy-benzylalcohol + AMP + 4-Methyl-5--2-phosphoethyl-thiazole + L-Alanine + H2O + CO2 + PPi | cytosol | - | (0000000.0.peg.1164 and 0000000.0.peg.2322 and 0000000.0.peg.2323) or (0000000.0.peg.1300 and 0000000.0.peg.2322 and 0000000.0.peg.2323) | -
cysteine synthase (Thiosulfate) | H2S2O3 + trdrd + O-Acetyl-L-serine ⇌ trdox + L-Cysteine + Sulfite + Acetate | cytosol | 2.5.1.47 | 0000000.0.peg.642 | -
FACOAL170(anteiso) | H+ + ATP + fa12 + CoA → fa12coa + AMP + PPi | cytosol | 6.2.1.3 | 0000000.0.peg.2669 | -
anteisoheptadecanoyl-1-acylglycerol-3-phosphate O-acyltransferase | 1-anteisoheptadecanoyl-sn-glycerol 3-phosphate + fa12coa → 1,2-dianteisoheptadecanoyl-sn-glycerol 3-phosphate + CoA | cytosol | 2.3.1.51 | 0000000.0.peg.0 | -
anteisoheptadecanoyl-phosphatidate cytidylyltransferase | 1,2-dianteisoheptadecanoyl-sn-glycerol 3-phosphate + CTP ⇌ CDP-1,2-dianteisoheptadecanoylglycerol + PPi | cytosol | 2.7.7.41 | 0000000.0.peg.54 | -
anteisoheptadecanoyl-CDPdiacylglycerol:sn-glycerol-3-phosphate 3-phosphatidyltransferase | CDP-1,2-dianteisoheptadecanoylglycerol + Glycerol-3-phosphate ⇌ Dianteisoheptadecanoylphosphatidylglycerophosphate + CMP | cytosol | 2.7.8.5 | 0000000.0.peg.0 | -
anteisoheptadecanoyl-Phosphatidylglycerophosphate phosphohydrolase | Dianteisoheptadecanoylphosphatidylglycerophosphate + H2O → Dianteisoheptadecanoylphosphatidylglycerol + H+ + Phosphate | cytosol | 3.1.3.27 | 0000000.0.peg.2082 | -
anteisoheptadecanoyl-CDPdiacylglycerol-serine O-phosphatidyltransferase | CDP-1,2-dianteisoheptadecanoylglycerol + L-Serine → Dianteisoheptadecanoylphosphatidylserine + H+ + CMP | cytosol | 2.7.8.8 | 0000000.0.peg.1482 or 0000000.0.peg.2103 | -
anteisoheptadecanoyl-phosphatidylserine decarboxylase | Dianteisoheptadecanoylphosphatidylserine + 2 H+ ⇌ Dianteisoheptadecanoylphosphatidylethanolamine + CO2 | cytosol | 4.1.1.65 | 0000000.0.peg.2104 | -
anteisoheptadecanoyl-Diacylglycerol kinase | 1,2-Dianteisoheptadecanoyl-sn-glycerol + ATP ⇌ 1,2-dianteisoheptadecanoyl-sn-glycerol 3-phosphate + ADP | cytosol | 2.7.1.107 | 0000000.0.peg.122 | -
14-methyl-hexa-decanoyl-ACP:[acyl-carrier-protein] transferase | 14-methyl-hexa-decanoyl-ACP + CoA ⇌ fa12coa + ACP | cytosol | 2.3.1.0 | 0000000.0.peg.1549 | -
anteisoheptadecanoyl-glycerol-3-phosphate O-acyltransferase | fa12coa + Glycerol-3-phosphate → 1-anteisoheptadecanoyl-sn-glycerol 3-phosphate + CoA | cytosol | 2.3.1.15 | 0000000.0.peg.1551 and 0000000.0.peg.2455 | -
stearyl-ACP:[acyl-carrier-protein] transferase | Octodecanoyl-ACP + CoA ⇌ ACP + strcoa | cytosol | 2.3.1.3 | 0000000.0.peg.1549 | -
15-methyl-hexa-decanoyl-ACP:[acyl-carrier-protein] transferase | 15-methyl-hexa-decanoyl-ACP + CoA ⇌ ACP + fa11coa | cytosol | 2.3.1.0 | 0000000.0.peg.1549 | -
isoheptadecanoyl-1-acylglycerol-3-phosphate O-acyltransferase | fa11coa + 1-isoheptadecanoyl-sn-glycerol 3-phosphate → 1,2-diisoheptadecanoyl-sn-glycerol 3-phosphate + CoA | cytosol | 2.3.1.51 | 0000000.0.peg.0 | -
isoheptadecanoyl-glycerol-3-phosphate O-acyltransferase | Glycerol-3-phosphate + fa11coa → 1-isoheptadecanoyl-sn-glycerol 3-phosphate + CoA | cytosol | 2.3.1.15 | 0000000.0.peg.1551 and 0000000.0.peg.2455 | -
12-methyl-tetra-decanoyl-ACP:[acyl-carrier-protein] transferase | 12-methyl-tetra-decanoyl-ACP + CoA ⇌ ACP + fa4coa | cytosol | 2.3.1.0 | 0000000.0.peg.1549 | -
anteisopentadecanoyl-glycerol-3-phosphate O-acyltransferase | Glycerol-3-phosphate + fa4coa → CoA + 1-anteisopentadecanoyl-sn-glycerol 3-phosphate | cytosol | 2.3.1.15 | 0000000.0.peg.1551 and 0000000.0.peg.2455 | -
13-methyl-tetra-decanoyl-ACP:[acyl-carrier-protein] transferase | 13-methyl-tetra-decanoyl-ACP + CoA ⇌ ACP + fa3coa | cytosol | 2.3.1.0 | 0000000.0.peg.1549 | -
isopentadecanoyl-glycerol-3-phosphate O-acyltransferase | Glycerol-3-phosphate + fa3coa → 1-isopentadecanoyl-sn-glycerol 3-phosphate + CoA | cytosol | 2.3.1.15 | 0000000.0.peg.1551 and 0000000.0.peg.2455 | -
tetradecanoyl-ACP:[acyl-carrier-protein] transferase | CoA + Myristoyl-ACP ⇌ ACP + Myristoyl-CoA | cytosol | 2.3.1.1 | 0000000.0.peg.1549 | -
myristoyl-glycerol-3-phosphate O-acyltransferase | Myristoyl-CoA + Glycerol-3-phosphate → 1-tetradecanoyl-sn-glycerol 3-phosphate + CoA | cytosol | 2.3.1.15 | 0000000.0.peg.1551 and 0000000.0.peg.2455 | -
Phospholipase A2 (phosphatidate, n-C14:0) (periplasm) | 1,2-ditetradecanoyl-sn-glycerol 3-phosphate + H2O ⇌ 1-tetradecanoyl-sn-glycerol 3-phosphate + H+ + Myristic acid | cytosol | 3.1.1.4 | 0000000.0.peg.995 | -
Lysophospholipase L2 (2-acylglycerophosphoglycerol, n-C14:0) | H2O + 2-Acyl-sn-glycero-3-phosphoglycerol tetradecanoyl ⇌ H+ + Myristic acid + Glycerophosphoglycerol | cytosol | 3.1.1.5 | 0000000.0.peg.1323 | -
Lysophospholipase L1 (2-acylglycerophosphoglycerol, n-C14:1) (periplasm) | H2O + 1-Acyl-sn-glycero-3-phosphoglycerol tetradec-7-enoyl ⇌ H+ + tetradecenoate + Glycerophosphoglycerol | cytosol | 3.1.1.5 | 0000000.0.peg.1323 | -
Lysophospholipase L2 (2-acylglycerophosphoglycerol, n-C14:1) | H2O + 2-Acyl-sn-glycero-3-phosphoglycerol tetradec-7-enoyl ⇌ H+ + tetradecenoate + Glycerophosphoglycerol | cytosol | 3.1.1.5 | 0000000.0.peg.1323 | -
Lysophospholipase L2 (2-acylglycerophosphoglycerol, n-C16:1) | H2O + 2-Acyl-sn-glycero-3-phosphoglycerol hexadec-9-enoyl ⇌ H+ + hexadecenoate + Glycerophosphoglycerol | cytosol | 3.1.1.5 | 0000000.0.peg.1323 | -
Lysophospholipase L2 (2-acylglycerophosphoglycerol, n-C16:0) | H2O + 2-Acyl-sn-glycero-3-phosphoglycerol hexadecanoyl ⇌ H+ + Palmitate + Glycerophosphoglycerol | cytosol | 3.1.1.5 | 0000000.0.peg.1323 | -
Lysophospholipase L2 (2-acylglycerophosphotidate, n-C16:0) | 2-hexadecanoyl-sn-glycerol 3-phosphate + H2O ⇌ H+ + Glycerol-3-phosphate + Palmitate | cytosol | 3.1.1.5 | 0000000.0.peg.1323 | -
Lysophospholipase L2 (2-acylglycerophosphotidate, n-C18:0) | 2-octadecanoyl-sn-glycerol 3-phosphate + H2O ⇌ ocdca + H+ + Glycerol-3-phosphate | cytosol | 3.1.1.5 | 0000000.0.peg.1323 or 0000000.0.peg.1323 | -
Lysophospholipase L1 (2-acylglycerophosphotidate, n-C18:0) (periplasm) | 1-octadecanoyl-sn-glycerol 3-phosphate + H2O ⇌ ocdca + H+ + Glycerol-3-phosphate | cytosol | 3.1.1.5 | 0000000.0.peg.1323 or 0000000.0.peg.1323 | -
glycerol-3-phosphate acyltransferase (C16:0) | Glycerol-3-phosphate + Palmitoyl-ACP → ACP + 1-hexadecanoyl-sn-glycerol 3-phosphate | cytosol | 2.3.1.15 | 0000000.0.peg.1551 and 0000000.0.peg.2455 | -
12-methyl-tridecanoyl-ACP:[acyl-carrier-protein] transferase | 12-methyl-tridecanoyl-ACP + CoA ⇌ ACP + fa1coa | cytosol | 2.3.1.0 | 0000000.0.peg.1549 | -
isotetradecanoyl-glycerol-3-phosphate O-acyltransferase | Glycerol-3-phosphate + fa1coa → 1-isotetradecanoyl-sn-glycerol 3-phosphate + CoA | cytosol | 2.3.1.15 | 0000000.0.peg.1551 and 0000000.0.peg.2455 | -
14-methyl-pentadecanoyl-ACP:[acyl-carrier-protein] transferase | 14-methyl-pentadecanoyl-ACP + CoA ⇌ ACP + fa6coa | cytosol | 2.3.1.0 | 0000000.0.peg.1549 | -
isohexadecanoyl-glycerol-3-phosphate O-acyltransferase | Glycerol-3-phosphate + fa6coa → 1-isohexadecanoyl-sn-glycerol 3-phosphate + CoA | cytosol | 2.3.1.15 | 0000000.0.peg.1551 and 0000000.0.peg.2455 | -
3-methylbutanoyl-CoA:[acyl-carrier-protein] transferase | ACP + Isovaleryl-CoA ⇌ isovaleryl-ACP + CoA | cytosol | 2.3.1.0 | 0000000.0.peg.1549 | -
3-methylbutanoyl-ACP:malonyl-[acyl-carrier-protein] C-acyltransferase (decarboxylating) | H+ + isovaleryl-ACP + Malonyl-acyl-carrierprotein- → 5-methyl-3-oxo-hexanoyl-ACP + ACP + CO2 | cytosol | 2.3.1.0 | 0000000.0.peg.1547 and 0000000.0.peg.1550 | -
2-methylbutanoyl-CoA:[acyl-carrier-protein] transferase | ACP + 2-Methylbutyryl-CoA ⇌ 2-methylbutyryl-ACP + CoA | cytosol | 2.3.1.0 | 0000000.0.peg.1549 | -
4-methyl-3-oxo-hexanoyl-ACP:malonyl-[acyl-carrier-protein] C-acyltransferase (decarboxylating) | H+ + 2-methylbutyryl-ACP + Malonyl-acyl-carrierprotein- → 4-methyl-3-oxo-hexanoyl-ACP + ACP + CO2 | cytosol | 2.3.1.0 | 0000000.0.peg.1547 and 0000000.0.peg.1550 | -
2-methylpropionyl-CoA:[acyl-carrier-protein] transferase | ACP + Isobutyryl-CoA ⇌ CoA + isobutyryl-ACP | cytosol | 2.3.1.0 | 0000000.0.peg.1549 | -
2-methylpropionyl-ACP:malonyl-[acyl-carrier-protein] C-acyltransferase (decarboxylating) | H+ + Malonyl-acyl-carrierprotein- + isobutyryl-ACP → ACP + CO2 + 4-methyl-3-oxo-pentanoyl-ACP | cytosol | 2.3.1.0 | 0000000.0.peg.1547 and 0000000.0.peg.1550 | -
4-methyl-3-oxo-pentanoyl-ACP:NADP+ oxidoreductase | H+ + 4-methyl-3-oxo-pentanoyl-ACP + NADPH ⇌ NADP + 4-methyl-3-hydroxy-pentanoyl-ACP | cytosol | 1.1.1.0 | 0000000.0.peg.1548 or 0000000.0.peg.1983 | -
4-methyl-3-hydroxy-pentanoyl-ACP hydro-lyase | 4-methyl-3-hydroxy-pentanoyl-ACP ⇌ H2O + 4-methyl-trans-pent-2-enoyl-ACP | cytosol | 4.2.1.0 | 0000000.0.peg.103 | -
4-methyl-trans-pent-2-enoyl-ACP:NAD+ oxidoreductase (A-specific) | H+ + NADH + 4-methyl-trans-pent-2-enoyl-ACP → NAD + 4-methyl-pentanoyl-ACP | cytosol | 1.3.1.0 | 0000000.0.peg.1769 | -
4-methyl-pentanoyl-ACP:malonyl-[acyl-carrier-protein] C-acyltransferase (decarboxylating) | H+ + Malonyl-acyl-carrierprotein- + 4-methyl-pentanoyl-ACP → 6-methyl-3-oxo-heptanoyl-ACP + ACP + CO2 | cytosol | 2.3.1.0 | 0000000.0.peg.1547 and 0000000.0.peg.1550 | -
6-methyl-3-oxo-heptanoyl-ACP:NADP+ oxidoreductase | 6-methyl-3-oxo-heptanoyl-ACP + H+ + NADPH ⇌ NADP + 6-methyl-3-hydroxy-heptanoyl-ACP | cytosol | 1.1.1.0 | 0000000.0.peg.1548 or 0000000.0.peg.1983 | -
6-methyl-3-hydroxy-heptanoyl-ACP hydro-lyase | 6-methyl-3-hydroxy-heptanoyl-ACP ⇌ H2O + 6-methyl-trans-hept-2-enoyl-ACP | cytosol | 4.2.1.0 | 0000000.0.peg.103 | -
6-methyl-trans-hept-2-enoyl-ACP:NAD+ oxidoreductase (A-specific) | H+ + 6-methyl-trans-hept-2-enoyl-ACP + NADH → NAD + 6-methyl-heptanoyl-ACP | cytosol | 1.3.1.0 | 0000000.0.peg.1769 | -
6-methyl-heptanoyl-ACP:malonyl-[acyl-carrier-protein] C-acyltransferase (decarboxylating) | H+ + Malonyl-acyl-carrierprotein- + 6-methyl-heptanoyl-ACP → 8-methyl-3-oxo-nonanoyl-ACP + ACP + CO2 | cytosol | 2.3.1.0 | 0000000.0.peg.1547 and 0000000.0.peg.1550 | -
8-methyl-3-oxo-nonanoyl-ACP:NADP+ oxidoreductase | 8-methyl-3-oxo-nonanoyl-ACP + H+ + NADPH ⇌ 8-methyl-3-hydroxy-nonanoyl-ACP + NADP | cytosol | 1.1.1.0 | 0000000.0.peg.1548 or 0000000.0.peg.1983 | -
8-methyl-3-hydroxy-nonanoyl-ACP hydro-lyase | 8-methyl-3-hydroxy-nonanoyl-ACP ⇌ 8-methyl-trans-non-2-enoyl-ACP + H2O | cytosol | 4.2.1.0 | 0000000.0.peg.103 | -
8-methyl-trans-non-2-enoyl-ACP:NAD+ oxidoreductase (A-specific) | 8-methyl-trans-non-2-enoyl-ACP + H+ + NADH → 8-methyl-nonanoyl-ACP + NAD | cytosol | 1.3.1.0 | 0000000.0.peg.1769 | -
8-methyl-nonanoyl-ACP:malonyl-[acyl-carrier-protein] C-acyltransferase (decarboxylating) | 8-methyl-nonanoyl-ACP + H+ + Malonyl-acyl-carrierprotein- → ACP + 10-methyl-3-oxo-undecanoyl-ACP + CO2 | cytosol | 2.3.1.0 | 0000000.0.peg.1547 and 0000000.0.peg.1550 | -
10-methyl-3-oxo-undecanoyl-ACP:NADP+ oxidoreductase | H+ + 10-methyl-3-oxo-undecanoyl-ACP + NADPH ⇌ NADP + 10-methyl-3-hydroxy-undecanoyl-ACP | cytosol | 1.1.1.0 | 0000000.0.peg.1548 or 0000000.0.peg.1983 | -
10-methyl-3-hydroxy-undecanoyl-ACP hydro-lyase | 10-methyl-3-hydroxy-undecanoyl-ACP ⇌ H2O + 10-methyl-trans-undec-2-enoyl-ACP | cytosol | 4.2.1.0 | 0000000.0.peg.103 | -
10-methyl-trans-undec-2-enoyl-ACP:NAD+ oxidoreductase (A-specific) | H+ + NADH + 10-methyl-trans-undec-2-enoyl-ACP → NAD + 10-methyl-undecanoyl-ACP | cytosol | 1.3.1.0 | 0000000.0.peg.1769 | -
10-methyl-undecanoyl-ACP:malonyl-[acyl-carrier-protein] C-acyltransferase (decarboxylating) | H+ + Malonyl-acyl-carrierprotein- + 10-methyl-undecanoyl-ACP → 12-methyl-3-oxo-tridecanoyl-ACP + ACP + CO2 | cytosol | 2.3.1.0 | 0000000.0.peg.1547 and 0000000.0.peg.1550 | -
12-methyl-3-oxo-tridecanoyl-ACP:NADP+ oxidoreductase | 12-methyl-3-oxo-tridecanoyl-ACP + H+ + NADPH ⇌ NADP + 12-methyl-3-hydroxy-tridecanoyl-ACP | cytosol | 1.1.1.0 | 0000000.0.peg.1548 or 0000000.0.peg.1983 | -
12-methyl-3-hydroxy-tridecanoyl-ACP hydro-lyase | 12-methyl-3-hydroxy-tridecanoyl-ACP ⇌ H2O + 12-methyl-trans-tridec-2-enoyl-ACP | cytosol | 4.2.1.0 | 0000000.0.peg.103 | -
12-methyl-trans-tridec-2-enoyl-ACP:NAD+ oxidoreductase (A-specific) | H+ + NADH + 12-methyl-trans-tridec-2-enoyl-ACP → 12-methyl-tridecanoyl-ACP + NAD | cytosol | 1.3.1.0 | 0000000.0.peg.1769 | -
12-methyl-tridecanoyl-ACP:malonyl-[acyl-carrier-protein] C-acyltransferase (decarboxylating) | H+ + 12-methyl-tridecanoyl-ACP + Malonyl-acyl-carrierprotein- → ACP + CO2 + 14-methyl-3-oxo-pentadecanoyl-ACP | cytosol | 2.3.1.0 | 0000000.0.peg.1547 and 0000000.0.peg.1550 | -
14-methyl-3-oxo-pentadecanoyl-ACP:NADP+ oxidoreductase | H+ + 14-methyl-3-oxo-pentadecanoyl-ACP + NADPH ⇌ NADP + 14-methyl-3-hydroxy-pentadecanoyl-ACP | cytosol | 1.1.1.0 | 0000000.0.peg.1548 or 0000000.0.peg.1983 | -
14-methyl-3-hydroxy-pentadecanoyl-ACP hydro-lyase | 14-methyl-3-hydroxy-pentadecanoyl-ACP ⇌ 14-methyl-trans-pentadec-2-enoyl-ACP + H2O | cytosol | 4.2.1.0 | 0000000.0.peg.103 | -
14-methyl-trans-pentadec-2-enoyl-ACP:NAD+ oxidoreductase (A-specific) | 14-methyl-trans-pentadec-2-enoyl-ACP + H+ + NADH → 14-methyl-pentadecanoyl-ACP + NAD | cytosol | 1.3.1.0 | 0000000.0.peg.1769 | -
4-methyl-3-oxo-hexanoyl-ACP:NADP+ oxidoreductase | 4-methyl-3-oxo-hexanoyl-ACP + H+ + NADPH ⇌ NADP + 4-methyl-3-hydroxy-hexanoyl-ACP | cytosol | 1.1.1.0 | 0000000.0.peg.1548 or 0000000.0.peg.1983 | -